Organism: Mus musculus
Category: Metabolic
Propagated by homology from PW043821

Reactions among these elements
1. Dihydroxyacetone phosphate + NADH => Glycerol 3-phosphate + NAD; catalyst: Glycerol-3-phosphate dehydrogenase [NAD(+)], cytoplasmic (Gpd1)
2. Isotetracosanoyl-CoA + Glycerol 3-phosphate => Coenzyme A + LysoPA(i-24:0/0:0); catalyst: Glycerol-3-phosphate acyltransferase (Gpam)
3. LysoPA(i-24:0/0:0) + Anteisoheneicosanoyl-CoA => Coenzyme A + PA(i-24:0/a-21:0); catalyst: 1-Acyl-sn-glycerol-3-phosphate acyltransferase
4. PA(i-24:0/a-21:0) + Water => DG(i-24:0/a-21:0/0:0) + Phosphate; catalyst: Phosphatidate phosphatase
5. DG(i-24:0/a-21:0/0:0) + Tetradecanoyl-CoA  => TG(i-24:0/a-21:0/14:0) + Coenzyme A; catalyst: Diacylglycerol O-acyltransferase

Proteins
Glycerol-3-phosphate dehydrogenase [NAD(+)], cytoplasmic (Gpd1, P13707)

Metabolites
Anteisoheneicosanoyl-CoA; Coenzyme A; DG(i-24:0/a-21:0/0:0); Dihydroxyacetone phosphate; Glycerol 3-phosphate; Hydrogen Ion; Isotetracosanoyl-CoA; LysoPA(i-24:0/0:0); NAD; NADH; PA(i-24:0/a-21:0); Phosphate; Tetradecanoyl-CoA ; TG(i-24:0/a-21:0/14:0); Water

Description
A triglyceride (TG, triacylglycerol, TAG, or triacylglyceride) is an ester derived from glycerol and three fatty acids. Triglycerides are the main constituents of body fat in humans and other animals, as well as vegetable fat. They are also present in the blood to enable the bidirectional transference of adipose fat and blood glucose from the liver, and are a major component of human skin oils. (Wikipedia) De novo biosynthesis of triglycerides is also known as the phosphatidic acid pathway, and it is mainly associated with the liver and adipose tissue. All membrane-localized enzymes are coloured dark green in the image. First, dihydroxyacetone phosphate (or glycerone phosphate) from glycolysis is used by the cytosolic enzyme glycerol-3-phosphate dehydrogenase [NAD(+)] to synthesize sn-glycerol 3-phosphate. Second, the mitochondrial outer membrane enzyme glycerol-3-phosphate acyltransferase esterifies an acyl-group to the sn-1 position of sn-glycerol 3-phosphate to form 1-acyl-sn-glycerol 3-phosphate (lysophosphatidic acid or LPA). The next three steps are localized to the endoplasmic reticulum membrane. The enzyme 1-acyl-sn-glycerol-3-phosphate acyltransferase converts LPA into phosphatidic acid (1,2-diacyl-sn-glycerol 3-phosphate) by esterifying an acyl-group to the sn-2 position of the glycerol backbone. Next, magnesium-dependent phosphatidate phosphatase catalyzes the conversion of phosphatidic acid into diacylglycerol. Last, the enzyme diacylglycerol O-acyltransferase synthesizes triacylglycerol from diacylglycerol and a fatty acyl-CoA.

Pathway: De Novo Triacylglycerol Biosynthesis TG(i-24:0/a-21:0/14:0) (PW151439)